One subsystem of filtered-Reactions.tbl (DriesClose/Validation-PaRMMoSaHN), a genome-scale metabolic model of an organism or community that the file does not name: 5 reactions and 2 genes.

- H+ + ATP + AMP ⇌ 2 ADP in the cytosol. ATP:AMP phosphotransferase (EC 2.7.4.3), encoded by BCPNCO_15880. KEGG R00127; MetaNetX MNXR95450.
- GTP + L-Aspartate + IMP → Phosphate + 2 H+ + GDP + Adenylosuccinate in the cytosol. IMP:L-aspartate ligase (GDP-forming) (EC 6.3.4.4), encoded by BCPNCO_18375. KEGG R01135; MetaNetX MNXR95495.
- Adenylosuccinate ⇌ AMP + Fumarate in the cytosol. N6-(1,2-dicarboxyethyl)AMP AMP-lyase (fumarate-forming) (EC 4.3.2.2), no gene assigned. KEGG R01083; MetaNetX MNXR95493.
- SAICAR ⇌ H+ + Fumarate + AICAR in the cytosol. 1-(5'-Phosphoribosyl)-5-amino-4-(N-succinocarboxamide)-imidazole AMP-lyase (EC 4.3.2.2), no gene assigned. MetaNetX MNXR95494.
- H+ + ATP + dAMP ⇌ ADP + dADP in the cytosol. ATP:dAMP phosphotransferase (EC 2.7.4.3), encoded by BCPNCO_15880. KEGG R01547; MetaNetX MNXR96117.

Subsystem: adenosine ribonucleotides de novo biosynthesis